AGORA2 Staphylococcus epidermidis NIHLM087: Glyoxylate and dicarboxylate metabolism
Organism: Staphylococcus epidermidis NIHLM087
8 reactions and 16 genes.

1. 2-Hydroxy-3-oxoadipate glyoxylate-lyase (carboxylating) (2H3OGL)
   2-Hydroxy-3-oxoadipate + CO2 <=> 2-Oxoglutarate + glyoxylate + H+  (cytosol)
   Genes: HMPREF9993_RS00210

2. glu-L[c]:ferredoxin oxidoreductase (transaminating) (GLFRDO), EC 1.4.7.1
   Oxidized ferredoxin + 2 L-glutamate <=> 2-Oxoglutarate + Reduced ferredoxin + L-glutamine  (cytosol)
   Genes: 979201.3.1134_5.peg

3. Glyoxylate Oxidase (GLXO1)
   glyoxylate + H2O + NAD+ => 2 H+ + NADH + oxalate(2-)  (cytosol)
   Genes: WP_002468098.1 or HMPREF9993_RS09825 or WP_002494223.1 or WP_002474841.1 or WP_001831598.1 or HMPREF9993_RS10805

4. Glyoxylate:NADP+ oxidoreductase (CoA-oxalylating) (GLXOR)
   CoA + glyoxylate + NADP+ <=> NADPH + oxalyl-CoA  (cytosol)
   Genes: WP_033862706.1

5. Glycolate dehydrogenase (NAD) (GLYCLTDx), EC 1.1.1.26
   glyoxylate + H+ + NADH => glycolate + NAD+  (cytosol)
   Genes: ((HMPREF9993_RS02265 or HMPREF9993_RS01015) and (HMPREF9993_RS02265 or HMPREF9993_RS01015)) or (HMPREF9993_RS02265 or HMPREF9993_RS01015) or WP_002477137.1

6. Glycolate Dehydrogenase (NADP) (GLYCLTDy), EC 1.1.1.79
   glyoxylate + H+ + NADPH => glycolate + NADP+  (cytosol)
   Genes: (HMPREF9993_RS02265 or HMPREF9993_RS01015) and (HMPREF9993_RS01015 or HMPREF9993_RS02265)

7. Formate Dehydrogenase (FDH), EC 1.2.1.2
   Formate + NAD+ => CO2 + NADH  (cytosol)
   Genes: HMPREF9993_RS10515 or HMPREF9993_RS10520

8. Phosphoglycolate Phosphatase (PGLYCP), EC 3.1.3.18
   2-phosphonatoglycolate(3-) + H2O => glycolate + phosphate  (cytosol)
   Genes: HMPREF9993_RS06225 or EQW00_RS11025 [WP_001832318.1]